Benzoate degradation in an organism or community that the file does not name
Subsystem of Psychrobacter_sp_A36_bc80_testmultiplegenomes (TheMEMOLab/SalmonMicrobialGenomeAtlas_SMGA), a genome-scale metabolic model of an organism or community that the file does not name. It holds 4 reactions and 6 genes.

1. 4-carboxymuconolactone decarboxylase, EC 4.1.1.44
   2-Carboxy-2,5-dihydro-5-oxofuran-2-acetate + H+ → 5-Oxo-4,5-dihydrofuran-2-acetate + CO2  (cytosol)
   Genes: Psychrobacter_sp._A36_bc80__testmultiplegenomes.RAST.CDS.3465

2. 3-oxoadipate enol-lactone hydrolase, EC 3.1.1.24
   5-Oxo-4,5-dihydrofuran-2-acetate + H2O → 3-Oxoadipate + H+  (cytosol)
   Genes: Psychrobacter_sp._A36_bc80__testmultiplegenomes.RAST.CDS.2055

3. 3-oxoadipate CoA-transferase, EC 2.8.3.6
   3-Oxoadipate + Succinyl-CoA → 3-Oxoadipyl-CoA + Succinate  (cytosol)
   Genes: Psychrobacter_sp._A36_bc80__testmultiplegenomes.RAST.CDS.3275 or Psychrobacter_sp._A36_bc80__testmultiplegenomes.RAST.CDS.3276

4. 3-oxoadipyl-CoA thiolase, EC 2.3.1.16, 2.3.1.174
   CoA + 3-Oxoadipyl-CoA → Acetyl-CoA + Succinyl-CoA  (cytosol)
   Genes: Psychrobacter_sp._A36_bc80__testmultiplegenomes.RAST.CDS.3041 or Psychrobacter_sp._A36_bc80__testmultiplegenomes.RAST.CDS.3040